A KEGG organism pathway
Organism: Legionella waltersii (Prokaryotes > Bacteria > other Gammaproteobacteria > Legionella) (part 1 of 2)
Derived from the reference map by orthology, which does not show that the pathway is active here.

Reaction sequence 1 (genes listed for only part of it)
1. Oxaloacetate + Propanoyl-CoA <=> 2-Methylcitrate. 2-Methylcitrate + CoA <=> Propanoyl-CoA + Oxaloacetate + H2O (R00931, EC 2.3.3.5). Catalysed by 2-methylcitrate synthase: gltA_2 (SAMEA4504053_1762).
2. 2-Methylcitrate <=> 2-Methyl-trans-aconitate. Reaction R11263. No gene is listed for this step.
3. 2-Methyl-trans-aconitate <=> (Z)-But-2-ene-1,2,3-tricarboxylate. Reaction R11264. No gene is listed for this step.
- Alternative to steps 2-3: 2-Methylcitrate <=> (Z)-But-2-ene-1,2,3-tricarboxylate. 2-Methylcitrate <=> (Z)-But-2-ene-1,2,3-tricarboxylate + H2O (R04424, EC 4.2.1.79). Catalysed by 2-methylcitrate dehydratase: prpD (SAMEA4504053_1761).
4. (Z)-But-2-ene-1,2,3-tricarboxylate <=> (2S,3R)-3-Hydroxybutane-1,2,3-tricarboxylate. (2S,3R)-3-Hydroxybutane-1,2,3-tricarboxylate <=> (Z)-But-2-ene-1,2,3-tricarboxylate + H2O (R04425, EC 4.2.1.99). Catalysed by aconitate hydratase A / 2-methylisocitrate dehydratase: acnA (SAMEA4504053_1658).
5. (2S,3R)-3-Hydroxybutane-1,2,3-tricarboxylate <=> Succinate. (2S,3R)-3-Hydroxybutane-1,2,3-tricarboxylate <=> Pyruvate + Succinate (R00409, EC 4.1.3.30). Catalysed by isocitrate/methylisocitrate lyase: prpB_1 (SAMEA4504053_1447); methylisocitrate lyase: prpB_2 (SAMEA4504053_1763).
6. Succinate <=> Fumarate. Quinone + Succinate <=> Hydroquinone + Fumarate (R02164, EC 1.3.5.1). Catalysed by succinate dehydrogenase flavoprotein subunit: sdhA (SAMEA4504053_0860); succinate dehydrogenase iron-sulfur subunit: sdhB (SAMEA4504053_0861); succinate dehydrogenase cytochrome b subunit: sdhC (SAMEA4504053_0858); succinate dehydrogenase membrane anchor subunit: sdhD (SAMEA4504053_0859).
7. Fumarate <=> (S)-Malate. (S)-Malate <=> Fumarate + H2O (R01082, EC 4.2.1.2). Catalysed by fumarate hydratase, class II: fumC (SAMEA4504053_3458).
8. (S)-Malate <=> Oxaloacetate. (S)-Malate + NAD+ <=> Oxaloacetate + NADH + H+ (R00342, EC 1.1.1.37). Catalysed by malate dehydrogenase: mdh (SAMEA4504053_2591).

Reaction sequence 2
1. beta-D-Glucose 6-phosphate <=> D-Glucono-1,5-lactone 6-phosphate. beta-D-Glucose 6-phosphate + NADP+ <=> D-Glucono-1,5-lactone 6-phosphate + NADPH + H+ (R02736, EC 1.1.1.363, 1.1.1.49). Catalysed by glucose-6-phosphate 1-dehydrogenase: zwf (SAMEA4504053_0733).
2. D-Glucono-1,5-lactone 6-phosphate <=> 6-Phospho-D-gluconate. D-Glucono-1,5-lactone 6-phosphate + H2O <=> 6-Phospho-D-gluconate (R02035, EC 3.1.1.31). Catalysed by 6-phosphogluconolactonase: pgl (SAMEA4504053_0734).
3. 6-Phospho-D-gluconate <=> 2-Dehydro-3-deoxy-6-phospho-D-gluconate. 6-Phospho-D-gluconate <=> 2-Dehydro-3-deoxy-6-phospho-D-gluconate + H2O (R02036, EC 4.2.1.12). Catalysed by phosphogluconate dehydratase: ilvD (SAMEA4504053_0735).
4. 2-Dehydro-3-deoxy-6-phospho-D-gluconate <=> D-Glyceraldehyde 3-phosphate + Pyruvate (R05605, EC 4.1.2.14). Catalysed by 2-dehydro-3-deoxyphosphogluconate aldolase / (4S)-4-hydroxy-2-oxoglutarate aldolase: eda_1 (SAMEA4504053_0737), eda_2 (SAMEA4504053_2233).

Reaction sequence 3
1. Acetyl-CoA <=> Acetyl phosphate. Acetyl-CoA + Orthophosphate <=> CoA + Acetyl phosphate (R00230, EC 2.3.1.8). Catalysed by phosphate acetyltransferase: pta_1 (SAMEA4504053_0243), pta_2 (SAMEA4504053_2094), pta_3 (SAMEA4504053_3225).
2. Acetyl phosphate <=> Acetate. ATP + Acetate <=> ADP + Acetyl phosphate (R00315, EC 2.7.2.1). Catalysed by acetate kinase: ackA_1 (SAMEA4504053_0244), ackA_2 (SAMEA4504053_2095).

Reaction sequence 4 (genes listed for only part of it)
1. Acetyl-CoA <=> Pyruvate. 2 Reduced ferredoxin + Acetyl-CoA + CO2 + 2 H+ <=> 2 Oxidized ferredoxin + Pyruvate + CoA (R01196, EC 1.2.7.11). Catalysed by 2-oxoglutarate/2-oxoacid ferredoxin oxidoreductase subunit alpha: porA (SAMEA4504053_2225); 2-oxoglutarate/2-oxoacid ferredoxin oxidoreductase subunit beta: SAMEA4504053_2224.
2. Pyruvate <=> Phosphoenolpyruvate. ATP + Pyruvate + H2O <=> AMP + Phosphoenolpyruvate + Orthophosphate (R00199, EC 2.7.9.2). Catalysed by pyruvate, water dikinase: ppsA (SAMEA4504053_1136).
3. Phosphoenolpyruvate <=> Oxaloacetate. Reaction R00345. No gene is listed for this step.
- Alternative to steps 2-3: Pyruvate <=> Oxaloacetate. ATP + Pyruvate + HCO3- <=> ADP + Orthophosphate + Oxaloacetate (R00344, EC 6.4.1.1). Catalysed by pyruvate carboxylase subunit A: accC_2 (SAMEA4504053_3168); pyruvate carboxylase subunit B: cfiA (SAMEA4504053_0768).
4. Oxaloacetate <=> (S)-Malate. Reaction R00342 (mdh), as in step 8 of reaction sequence 1.
5. (S)-Malate <=> Fumarate. Reaction R01082 (fumC), as in step 7 of reaction sequence 1.
6. Fumarate <=> Succinate. Reaction R02164 (sdhA, sdhB, sdhC, sdhD), as in step 6 of reaction sequence 1.
7. Succinate <=> Succinyl-CoA. ATP + Succinate + CoA <=> ADP + Orthophosphate + Succinyl-CoA (R00405, EC 6.2.1.5). Catalysed by succinyl-CoA synthetase alpha subunit: sucD (SAMEA4504053_0865); succinyl-CoA synthetase beta subunit: sucC (SAMEA4504053_0864).
8. Succinyl-CoA <=> 2-Oxoglutarate. 2 Reduced ferredoxin + Succinyl-CoA + CO2 + 2 H+ <=> 2 Oxidized ferredoxin + 2-Oxoglutarate + CoA (R01197, EC 1.2.7.11, 1.2.7.3). Catalysed by 2-oxoglutarate/2-oxoacid ferredoxin oxidoreductase subunit alpha: porA; 2-oxoglutarate/2-oxoacid ferredoxin oxidoreductase subunit beta: SAMEA4504053_2224.
9. 2-Oxoglutarate <=> Isocitrate. Isocitrate + NADP+ <=> 2-Oxoglutarate + CO2 + NADPH + H+ (R00267, EC 1.1.1.42). Catalysed by isocitrate dehydrogenase: icd (SAMEA4504053_1147).
10. Isocitrate <=> cis-Aconitate. Isocitrate <=> cis-Aconitate + H2O (R01900, EC 4.2.1.3). Catalysed by aconitate hydratase: acnA.
11. cis-Aconitate <=> Citrate. Citrate <=> cis-Aconitate + H2O (R01325, EC 4.2.1.3). Catalysed by aconitate hydratase: acnA.
12. Citrate <=> (3S)-Citryl-CoA. Reaction R01322. No gene is listed for this step.
13. (3S)-Citryl-CoA <=> Oxaloacetate + Acetyl-CoA. Reaction R00354. No gene is listed for this step.

Reaction sequence 5 (genes listed for only part of it)
1. beta-D-Glucose 6-phosphate <=> D-Glucono-1,5-lactone 6-phosphate. Reaction R02736 (zwf), as in step 1 of reaction sequence 2. Alternatively: beta-D-Glucose 6-phosphate + NAD+ <=> D-Glucono-1,5-lactone 6-phosphate + NADH + H+ (R10907, EC 1.1.1.363). Catalysed by glucose-6-phosphate 1-dehydrogenase: zwf.
2. D-Glucono-1,5-lactone 6-phosphate <=> 6-Phospho-D-gluconate. Reaction R02035 (pgl), as in step 2 of reaction sequence 2.
3. 6-Phospho-D-gluconate <=> D-Ribulose 5-phosphate. Reaction R01528 or R10221. No gene is listed for this step.
4. D-Ribulose 5-phosphate <=> D-Xylulose 5-phosphate (R01529, EC 5.1.3.1). Catalysed by ribulose-phosphate 3-epimerase: rpe (SAMEA4504053_0996).
5. From the product of step 3: D-Ribulose 5-phosphate <=> D-Ribose 5-phosphate. D-Ribose 5-phosphate <=> D-Ribulose 5-phosphate (R01056, EC 5.3.1.6). Catalysed by ribose 5-phosphate isomerase A: rpiA (SAMEA4504053_0033).
6. D-Ribose 5-phosphate + D-Xylulose 5-phosphate <=> Sedoheptulose 7-phosphate + D-Glyceraldehyde 3-phosphate. Sedoheptulose 7-phosphate + D-Glyceraldehyde 3-phosphate <=> D-Ribose 5-phosphate + D-Xylulose 5-phosphate (R01641, EC 2.2.1.1). Catalysed by transketolase: tktA (SAMEA4504053_0165).
7. Sedoheptulose 7-phosphate + D-Glyceraldehyde 3-phosphate <=> D-Erythrose 4-phosphate + D-Fructose 6-phosphate. Reaction R08575. No gene is listed for this step.
8. D-Erythrose 4-phosphate + D-Xylulose 5-phosphate <=> D-Fructose 6-phosphate + D-Glyceraldehyde 3-phosphate. D-Fructose 6-phosphate + D-Glyceraldehyde 3-phosphate <=> D-Erythrose 4-phosphate + D-Xylulose 5-phosphate (R01067, EC 2.2.1.1). Catalysed by transketolase: tktA.
9. D-Fructose 6-phosphate <=> alpha-D-Glucose 6-phosphate. alpha-D-Glucose 6-phosphate <=> D-Fructose 6-phosphate (R13199, EC 5.3.1.9). Catalysed by glucose-6-phosphate isomerase: pgi (SAMEA4504053_1092).
10. alpha-D-Glucose 6-phosphate <=> beta-D-Glucose 6-phosphate (R02739, EC 5.3.1.9). Catalysed by glucose-6-phosphate isomerase: pgi.

Reaction sequence 6 (genes listed for only part of it)
1. CO2 + D-Ribulose 1,5-bisphosphate <=> 3-Phospho-D-glycerate. Reaction R00024. No gene is listed for this step.
2. 3-Phospho-D-glycerate <=> 3-Phospho-D-glyceroyl phosphate. ATP + 3-Phospho-D-glycerate <=> ADP + 3-Phospho-D-glyceroyl phosphate (R01512, EC 2.7.2.3). Catalysed by phosphoglycerate kinase: pgk (SAMEA4504053_0163).
3. 3-Phospho-D-glyceroyl phosphate <=> D-Glyceraldehyde 3-phosphate. D-Glyceraldehyde 3-phosphate + Orthophosphate + NAD+ <=> 3-Phospho-D-glyceroyl phosphate + NADH + H+ (R01061, EC 1.2.1.12). Catalysed by glyceraldehyde 3-phosphate dehydrogenase (phosphorylating): gapA (SAMEA4504053_0164).
4. D-Glyceraldehyde 3-phosphate <=> Glycerone phosphate (R01015, EC 5.3.1.1). Catalysed by triosephosphate isomerase (TIM): tpiA (SAMEA4504053_3292).
5. D-Glyceraldehyde 3-phosphate + Glycerone phosphate <=> D-Fructose 1,6-bisphosphate. D-Fructose 1,6-bisphosphate <=> Glycerone phosphate + D-Glyceraldehyde 3-phosphate (R01068, EC 4.1.2.13). Catalysed by fructose-bisphosphate aldolase, class I: SAMEA4504053_0775.
6. D-Fructose 1,6-bisphosphate <=> D-Fructose 6-phosphate. Reaction R00762. No gene is listed for this step.
7. D-Fructose 6-phosphate + D-Glyceraldehyde 3-phosphate <=> D-Erythrose 4-phosphate + D-Xylulose 5-phosphate. Reaction R01067 (tktA), as in step 8 of reaction sequence 5.
8. D-Erythrose 4-phosphate + Glycerone phosphate <=> Sedoheptulose 1,7-bisphosphate. Sedoheptulose 1,7-bisphosphate <=> Glycerone phosphate + D-Erythrose 4-phosphate (R01829, EC 4.1.2.13). Catalysed by fructose-bisphosphate aldolase, class I: SAMEA4504053_0775.
9. From the product of step 7: D-Erythrose 4-phosphate + D-Fructose 6-phosphate <=> Sedoheptulose 7-phosphate + D-Glyceraldehyde 3-phosphate. Reaction R08575. No gene is listed for this step.
10. From the product of step 8: Sedoheptulose 1,7-bisphosphate <=> Sedoheptulose 7-phosphate. Reaction R01845. No gene is listed for this step.
11. Sedoheptulose 7-phosphate + D-Glyceraldehyde 3-phosphate <=> D-Ribose 5-phosphate + D-Xylulose 5-phosphate. Reaction R01641 (tktA), as in step 6 of reaction sequence 5.
12. D-Ribose 5-phosphate <=> D-Ribulose 5-phosphate. Reaction R01056 (rpiA), as in step 5 of reaction sequence 5.
13. From the product of step 11: D-Xylulose 5-phosphate <=> D-Ribulose 5-phosphate. Reaction R01529 (rpe), as in step 4 of reaction sequence 5.
14. D-Ribulose 5-phosphate <=> D-Ribulose 1,5-bisphosphate. Reaction R01523. No gene is listed for this step.

Further reactions
- Acetyl-CoA <=> Malonyl-CoA. ATP + Acetyl-CoA + HCO3- <=> ADP + Orthophosphate + Malonyl-CoA (R00742, EC 6.4.1.2). Catalysed by acetyl-CoA carboxylase, biotin carboxylase subunit: accC_1 (SAMEA4504053_0765); acetyl-CoA carboxylase carboxyl transferase subunit alpha: accA (SAMEA4504053_1113); acetyl-CoA carboxylase carboxyl transferase subunit beta: accD (SAMEA4504053_1518); acetyl-CoA carboxylase biotin carboxyl carrier protein: accB (SAMEA4504053_0766).
- 3-Hydroxypropionyl-CoA <=> Propenoyl-CoA. 3-Hydroxypropionyl-CoA <=> Propenoyl-CoA + H2O (R03045, EC 4.2.1.17). Catalysed by 3-hydroxyacyl-CoA dehydrogenase / enoyl-CoA hydratase / 3-hydroxybutyryl-CoA epimerase: yfcX (SAMEA4504053_1824).
- Crotonoyl-CoA <=> (S)-3-Hydroxybutanoyl-CoA. (S)-3-Hydroxybutanoyl-CoA <=> Crotonoyl-CoA + H2O (R03026, EC 4.2.1.17). Catalysed by 3-hydroxyacyl-CoA dehydrogenase / enoyl-CoA hydratase / 3-hydroxybutyryl-CoA epimerase: yfcX.
- (S)-3-Hydroxybutanoyl-CoA <=> Acetoacetyl-CoA. (S)-3-Hydroxybutanoyl-CoA + NAD+ <=> Acetoacetyl-CoA + NADH + H+ (R01975, EC 1.1.1.35). Catalysed by 3-hydroxyacyl-CoA dehydrogenase / enoyl-CoA hydratase / 3-hydroxybutyryl-CoA epimerase: yfcX; 3-hydroxyacyl-CoA dehydrogenase: SAMEA4504053_1529.
- Acetoacetyl-CoA <=> Acetyl-CoA. 2 Acetyl-CoA <=> CoA + Acetoacetyl-CoA (R00238, EC 2.3.1.16, 2.3.1.9). Catalysed by acetyl-CoA C-acetyltransferase: pcaF_2 (SAMEA4504053_1825), paaJ (SAMEA4504053_2017); acetyl-CoA acyltransferase: pcaF_1 (SAMEA4504053_1530).
- 4-Hydroxy-2-oxopentanoate <=> Pyruvate + Acetaldehyde. Acetaldehyde + Pyruvate <=> 4-Hydroxy-2-oxopentanoate (R00750, EC 4.1.3.39). Catalysed by 4-hydroxy 2-oxovalerate aldolase: bphI (SAMEA4504053_3185).
- Acetoacetyl-CoA <=> (R)-3-Hydroxybutanoyl-CoA. (R)-3-Hydroxybutanoyl-CoA + NADP+ <=> Acetoacetyl-CoA + NADPH + H+ (R01977, EC 1.1.1.36). Catalysed by acetoacetyl-CoA reductase: fabG_1 (SAMEA4504053_0234), fabG_2 (SAMEA4504053_0250), fabG_3 (SAMEA4504053_0291), fabG_4 (SAMEA4504053_0883), fabG_5 (SAMEA4504053_0884).
- Oxaloacetate + Acetyl-CoA <=> Citrate. Citrate + CoA <=> Acetyl-CoA + H2O + Oxaloacetate (R00351, EC 2.3.3.1, 2.3.3.5). Catalysed by citrate synthase: gltA_1 (SAMEA4504053_1588); 2-methylcitrate synthase: gltA_2.
- Isocitrate <=> Oxalosuccinate. Isocitrate + NADP+ <=> Oxalosuccinate + NADPH + H+ (R01899, EC 1.1.1.42). Catalysed by isocitrate dehydrogenase: icd.
- Oxalosuccinate <=> 2-Oxoglutarate. Oxalosuccinate <=> 2-Oxoglutarate + CO2 (R00268, EC 1.1.1.42). Catalysed by isocitrate dehydrogenase: icd.
- 2-Oxoglutarate <=> L-Glutamate. L-Glutamate + NADP+ + H2O <=> 2-Oxoglutarate + Ammonia + NADPH + H+ (R00248, EC 1.4.1.4). Catalysed by glutamate dehydrogenase (NADP+): gdhA_1 (SAMEA4504053_0215).
- 5-Aminopentanoate <=> 5-Oxopentanoate. 5-Aminopentanoate + 2-Oxoglutarate <=> 5-Oxopentanoate + L-Glutamate (R02274, EC 2.6.1.48). Catalysed by 4-aminobutyrate aminotransferase / (S)-3-amino-2-methylpropionate transaminase / 5-aminovalerate transaminase: gabT (SAMEA4504053_0565).
- 5-Oxopentanoate <=> Glutarate. 5-Oxopentanoate + NAD+ + H2O <=> Glutarate + NADH + H+ (R02401, EC 1.2.1.20). Catalysed by succinate-semialdehyde dehydrogenase / glutarate-semialdehyde dehydrogenase: sad_1 (SAMEA4504053_1811).
- Glutaryl-CoA <=> Crotonoyl-CoA. Glutaryl-CoA + Electron-transferring flavoprotein <=> Crotonoyl-CoA + Reduced electron-transferring flavoprotein + CO2 (R02488, EC 1.3.8.6). Catalysed by glutaryl-CoA dehydrogenase: SAMEA4504053_3061.
- L-2-Aminoadipate 6-semialdehyde <=> L-2-Aminoadipate (R13037). Catalysed by L-aminoadipate-semialdehyde dehydrogenase: gabD (SAMEA4504053_1528).
- Glycine <=> L-Serine. 5,10-Methylenetetrahydrofolate + Glycine + H2O <=> Tetrahydrofolate + L-Serine (R00945, EC 2.1.2.1). Catalysed by glycine hydroxymethyltransferase: glyA (SAMEA4504053_1040).
- L-Serine <=> Hydroxypyruvate. L-Serine + Glyoxylate <=> Hydroxypyruvate + Glycine (R00588, EC 2.6.1.45). Catalysed by alanine-glyoxylate transaminase / serine-glyoxylate transaminase / serine-pyruvate transaminase: pucG (SAMEA4504053_1667).
- 2-Phospho-D-glycerate <=> Phosphoenolpyruvate. 2-Phospho-D-glycerate <=> Phosphoenolpyruvate + H2O (R00658, EC 4.2.1.11). Catalysed by enolase 1/2/3: eno (SAMEA4504053_2286).
- Phenylacetic acid <=> Phenylacetyl-CoA. ATP + Phenylacetic acid + CoA <=> AMP + Diphosphate + Phenylacetyl-CoA (R02539, EC 6.2.1.30). Catalysed by phenylacetate-CoA ligase: SAMEA4504053_1503.
- 5-Carboxy-2-pentenoyl-CoA <=> (3S)-3-Hydroxyadipyl-CoA. 5-Carboxy-2-pentenoyl-CoA + H2O <=> (3S)-3-Hydroxyadipyl-CoA (R06942, EC 4.2.1.17). Catalysed by 3-hydroxyacyl-CoA dehydrogenase / enoyl-CoA hydratase / 3-hydroxybutyryl-CoA epimerase: yfcX.
- (3S)-3-Hydroxyadipyl-CoA <=> 3-Oxoadipyl-CoA. (3S)-3-Hydroxyadipyl-CoA + NAD+ <=> 3-Oxoadipyl-CoA + NADH + H+ (R06941, EC 1.1.1.157, 1.1.1.35). Catalysed by 3-hydroxybutyryl-CoA dehydrogenase: fadB (SAMEA4504053_0080); 3-hydroxyacyl-CoA dehydrogenase / enoyl-CoA hydratase / 3-hydroxybutyryl-CoA epimerase: yfcX.
- 3-Oxoadipyl-CoA <=> Succinyl-CoA. Succinyl-CoA + Acetyl-CoA <=> CoA + 3-Oxoadipyl-CoA (R00829, EC 2.3.1.16). Catalysed by acetyl-CoA acyltransferase: pcaF_1.
- Acetate <=> Acetyl-CoA. ATP + Acetate + CoA <=> AMP + Diphosphate + Acetyl-CoA (R00235, EC 6.2.1.1). Catalysed by acetyl-CoA synthetase: acs (SAMEA4504053_0151).
- 10-Formyltetrahydrofolate <=> 5,10-Methenyltetrahydrofolate. 5,10-Methenyltetrahydrofolate + H2O <=> 10-Formyltetrahydrofolate + H+ (R01655, EC 3.5.4.9). Catalysed by methylenetetrahydrofolate dehydrogenase (NADP+) / methenyltetrahydrofolate cyclohydrolase: folD (SAMEA4504053_1491).
- 5,10-Methenyltetrahydrofolate <=> 5,10-Methylenetetrahydrofolate. 5,10-Methylenetetrahydrofolate + NADP+ <=> 5,10-Methenyltetrahydrofolate + NADPH (R01220, EC 1.5.1.5). Catalysed by methylenetetrahydrofolate dehydrogenase (NADP+) / methenyltetrahydrofolate cyclohydrolase: folD.
- (2R)-3-Sulfolactate <=> 3-Sulfopyruvate. (2R)-3-Sulfolactate + NAD+ <=> 3-Sulfopyruvate + NADH + H+ (R07136, EC 1.1.1.37). Catalysed by malate dehydrogenase: mdh.
- L-Aspartate <=> 4-Phospho-L-aspartate. ATP + L-Aspartate <=> ADP + 4-Phospho-L-aspartate (R00480, EC 2.7.2.4). Catalysed by bifunctional aspartokinase / homoserine dehydrogenase 1: thrA (SAMEA4504053_1311); bifunctional diaminopimelate decarboxylase / aspartate kinase: lysC (SAMEA4504053_2002).
- 4-Phospho-L-aspartate <=> L-Aspartate 4-semialdehyde. L-Aspartate 4-semialdehyde + Orthophosphate + NADP+ <=> 4-Phospho-L-aspartate + NADPH + H+ (R02291, EC 1.2.1.11). Catalysed by aspartate-semialdehyde dehydrogenase: asd (SAMEA4504053_2537).
- 3-Oxopropanoate <=> Acetyl-CoA. 3-Oxopropanoate + CoA + NAD+ <=> Acetyl-CoA + CO2 + NADH + H+ (R00705, EC 1.2.1.18, 1.2.1.27). Catalysed by malonate-semialdehyde dehydrogenase (acetylating) / methylmalonate-semialdehyde dehydrogenase: mmsA (SAMEA4504053_0153).
- 3-Oxopropanoate <=> Acetyl-CoA. 3-Oxopropanoate + CoA + NADP+ <=> Acetyl-CoA + CO2 + NADPH + H+ (R00706, EC 1.2.1.18). Catalysed by malonate-semialdehyde dehydrogenase (acetylating) / methylmalonate-semialdehyde dehydrogenase: mmsA.

This pathway is Microbial metabolism in diverse environments - Legionella waltersii.
KEGG pathway lwa01120
Class: Pathway map
